Cardiolipin Biosynthesis CL(12:0/i-14:0/i-14:0/i-24:0) (SMP0620687)

Organism: Rattus norvegicus
Category: Metabolite Pathway / Metabolic
Propagated by homology from SMP0193760

Summary
Cardiolipin (CL) is an important component of the inner mitochondrial membrane where it constitutes about 20% of the total lipid composition. It is essential for the optimal function of numerous enzymes that are involved in mitochondrial energy metabolism (Wikipedia). Cardiolipin biosynthesis occurs mainly in the mitochondria, but there also exists an alternative synthesis route for CDP-diacylglycerol that takes place in the endoplasmic reticulum. This second route may supplement this pathway. All membrane-localized enzymes are coloured dark green in the image. First, dihydroxyacetone phosphate (or glycerone phosphate) from glycolysis is used by the cytosolic enzyme glycerol-3-phosphate dehydrogenase [NAD(+)] to synthesize sn-glycerol 3-phosphate. Second, the mitochondrial outer membrane enzyme glycerol-3-phosphate acyltransferase esterifies an acyl-group to the sn-1 position of sn-glycerol 3-phosphate to form 1-acyl-sn-glycerol 3-phosphate (lysophosphatidic acid or LPA). Third, the enzyme 1-acyl-sn-glycerol-3-phosphate acyltransferase converts LPA into phosphatidic acid (PA or 1,2-diacyl-sn-glycerol 3-phosphate) by esterifying an acyl-group to the sn-2 position of the glycerol backbone. PA is then transferred to the inner mitochondrial membrane to continue cardiolipin synthesis. Fourth, magnesium-dependent phosphatidate cytidylyltransferase catalyzes the conversion of PA into CDP-diacylglycerol. Fifth, CDP-diacylglycerol--glycerol-3-phosphate 3-phosphatidyltransferase synthesizes phosphatidylglycerophosphate (PGP). Sixth, phosphatidylglycerophosphatase and protein-tyrosine phosphatase dephosphorylates PGP to form phosphatidylglycerol (PG). Last, cardiolipin synthase catalyzes the synthesis of cardiolipin by transferring a phosphatidyl group from a second CDP-diacylglycerol to PG. It requires a divalent metal cation cofactor.

References
PMID 15057822, PMID 22673903, PMID 15489334, PMID 15632090